Citrate cycle (TCA cycle) in an organism or community that the file does not name
Subsystem of D. longicatena H1 (complicatedZ/CGP), a genome-scale metabolic model of an organism or community that the file does not name. It holds 6 reactions and 8 genes.
The model file names no subsystems; reactions are grouped by the subsystem or pathway that their identifiers have in BiGG, VMH, KEGG or MetaCyc, so a group may be only a fragment of its pathway.

1. (S)-malate hydro-lyase (fumarate-forming) (rxn00799_c0), EC 4.2.1.2
   L-Malate <=> H2O + Fumarate  (cytosol)
   Genes: AJKBPMOI_00323 or AJKBPMOI_02451 or AJKBPMOI_02452 or AJKBPMOI_00322

2. Isocitrate:NADP+ oxidoreductase (decarboxylating) (rxn01387_c0), EC 1.1.1.42
   NADP + Isocitrate <=> NADPH + H+ + Oxalosuccinate  (cytosol)
   Genes: AJKBPMOI_01210

3. oxalosuccinate carboxy-lyase (2-oxoglutarate-forming) (rxn00199_c0), EC 1.1.1.42, 4.1.1.-
   H+ + Oxalosuccinate => CO2 + 2-Oxoglutarate  (cytosol)
   Genes: AJKBPMOI_01210

4. isocitrate hydro-lyase (cis-aconitate-forming) (rxn01388_c0), EC 4.2.1.3
   Isocitrate <=> H2O + cis-Aconitate  (cytosol)
   Genes: AJKBPMOI_02639

5. citrate hydro-lyase (cis-aconitate-forming) (rxn00974_c0), EC 4.2.1.3, 4.2.1.4
   Citrate <=> H2O + cis-Aconitate  (cytosol)
   Genes: AJKBPMOI_02639

6. acetyl-CoA:oxaloacetate C-acetyltransferase (thioester-hydrolysing) (rxn00256_c0), EC 2.3.3.1, 2.3.3.16, 2.3.3.3
   H2O + Acetyl-CoA + Oxaloacetate => CoA + H+ + Citrate  (cytosol)
   Genes: AJKBPMOI_03000 or AJKBPMOI_01212